AGORA2 Enterococcus faecalis B2670: Lysine metabolism
Organism: Enterococcus faecalis B2670
7 reactions and 6 genes.

reaction | equation | compartment | EC | gene rule | PMID
4-hydroxy-tetrahydrodipicolinate synthase | L-Aspartate 4-semialdehyde + Pyruvate <-> 4-hydroxy-tetrahydrodipicolinate + H2O + H+ | cytosol | - | 1157387.3.1136.peg | -
4-hydroxy-tetrahydrodipicolinate reductase | 4-hydroxy-tetrahydrodipicolinate + H+ + NADH <-> H2O + NAD+ + 2,3,4,5-Tetrahydrodipicolinate | cytosol | - | 1157387.3.1493.peg | -
L,L-diaminopimelate aminotransferase (irreversible) | L-glutamate + H2O + H+ + 2,3,4,5-Tetrahydrodipicolinate -> LL-2,6-Diaminoheptanedioate + 2-Oxoglutarate | cytosol | - | 1157387.3.1088.peg | -
diaminopimelate epimerase | LL-2,6-Diaminoheptanedioate <-> meso-2,6-Diaminoheptanedioate | cytosol | 5.1.1.7 | SOG_RS19760 | -
Acetyl-L,L-diaminopimelate aminotransferase | 2-Oxoglutarate + N6-Acetyl-LL-2,6-diaminoheptanedioate <-> N Acetyl L 2 amino 6 oxopimelate + L-glutamate | cytosol | 2.6.1.- | 1157387.3.1089.peg | -
N-acetyl-L,L-diaminopimelate deacetylase irreversible | H2O + N6-Acetyl-LL-2,6-diaminoheptanedioate -> LL-2,6-Diaminoheptanedioate + Acetate | cytosol | - | 1157387.3.444_17.peg | -
lysine decarboxylase | H+ + L-lysine -> 1,5-Diaminopentane + CO2 | cytosol | 4.1.1.18 | - | -